Biosynthesis of secondary metabolites - Hyphococcus formosus (part 1 of 2)
KEGG pathway hfo01110
Organism: Hyphococcus formosus (Prokaryotes > Bacteria > Alphaproteobacteria > Hyphococcus)
Derived from the reference map by orthology, which does not show that the pathway is active here.
Only part of this genome's gene assignments is listed here.
Class: Pathway map

## Valine/isoleucine biosynthesis, pyruvate => valine / 2-oxobutanoate => isoleucine (module M00019, complete in this genome)
1. Pyruvate <=> (S)-2-Acetolactate. (S)-2-Acetolactate + CO2 <=> 2 Pyruvate (R00226, EC 2.2.1.6). Catalysed by acetolactate synthase I/II/III large subunit: ABFZ83_03005; acetolactate synthase I/III small subunit: ilvN (ABFZ83_03010).
2. (S)-2-Acetolactate <=> 3-Hydroxy-3-methyl-2-oxobutanoic acid (R05071, EC 1.1.1.86). Catalysed by ketol-acid reductoisomerase: ilvC (ABFZ83_03000).
3. 3-Hydroxy-3-methyl-2-oxobutanoic acid <=> (R)-2,3-Dihydroxy-3-methylbutanoate. (R)-2,3-Dihydroxy-3-methylbutanoate + NADP+ <=> 3-Hydroxy-3-methyl-2-oxobutanoic acid + NADPH + H+ (R04440, EC 1.1.1.86). Catalysed by ketol-acid reductoisomerase: ilvC.
Alternative to steps 2-3: (S)-2-Acetolactate => (R)-2,3-Dihydroxy-3-methylbutanoate. (R)-2,3-Dihydroxy-3-methylbutanoate + NADP+ <=> (S)-2-Acetolactate + NADPH + H+ (R04439, EC 1.1.1.86). Catalysed by ketol-acid reductoisomerase: ilvC.
4. (R)-2,3-Dihydroxy-3-methylbutanoate <=> 3-Methyl-2-oxobutanoic acid. (R)-2,3-Dihydroxy-3-methylbutanoate <=> 3-Methyl-2-oxobutanoic acid + H2O (R04441, EC 4.2.1.9). Catalysed by dihydroxy-acid dehydratase: ilvD (ABFZ83_02995).
5. 3-Methyl-2-oxobutanoic acid <=> L-Valine. Reaction R01214.
6. New starting compound: 2-Oxobutanoate <=> (S)-2-Aceto-2-hydroxybutanoate. Pyruvate + 2-Oxobutanoate <=> (S)-2-Aceto-2-hydroxybutanoate + CO2 (R08648, EC 2.2.1.6). Catalysed by acetolactate synthase I/II/III large subunit: ABFZ83_03005; acetolactate synthase I/III small subunit: ilvN.
7. (S)-2-Aceto-2-hydroxybutanoate <=> (R)-3-Hydroxy-3-methyl-2-oxopentanoate (R05069, EC 1.1.1.86). Catalysed by ketol-acid reductoisomerase: ilvC.
8. (R)-3-Hydroxy-3-methyl-2-oxopentanoate <=> (R)-2,3-Dihydroxy-3-methylpentanoate. (R)-2,3-Dihydroxy-3-methylpentanoate + NADP+ <=> (R)-3-Hydroxy-3-methyl-2-oxopentanoate + NADPH + H+ (R05068, EC 1.1.1.86). Catalysed by ketol-acid reductoisomerase: ilvC.
9. (R)-2,3-Dihydroxy-3-methylpentanoate <=> (S)-3-Methyl-2-oxopentanoic acid. (R)-2,3-Dihydroxy-3-methylpentanoate <=> (S)-3-Methyl-2-oxopentanoic acid + H2O (R05070, EC 4.2.1.9). Catalysed by dihydroxy-acid dehydratase: ilvD.
10. (S)-3-Methyl-2-oxopentanoic acid <=> L-Isoleucine. Reaction R02199.

## Glyoxylate cycle (module M00012, complete in this genome)
1. Acetyl-CoA + Oxaloacetate <=> Citrate. Citrate + CoA <=> Acetyl-CoA + H2O + Oxaloacetate (R00351, EC 2.3.3.1, 2.3.3.5). Catalysed by citrate synthase: gltA (ABFZ83_04135); 2-methylcitrate synthase: ABFZ83_02855.
2. Citrate <=> cis-Aconitate. Citrate <=> cis-Aconitate + H2O (R01325, EC 4.2.1.3). Catalysed by aconitate hydratase A / 2-methylisocitrate dehydratase: acnA (ABFZ83_09550).
3. cis-Aconitate <=> Isocitrate. Isocitrate <=> cis-Aconitate + H2O (R01900, EC 4.2.1.3). Catalysed by aconitate hydratase A / 2-methylisocitrate dehydratase: acnA.
4. Isocitrate <=> Glyoxylate. Isocitrate <=> Succinate + Glyoxylate (R00479, EC 4.1.3.1). Catalysed by isocitrate/methylisocitrate lyase: aceA (ABFZ83_11310).
5. Acetyl-CoA + Glyoxylate <=> (S)-Malate. (S)-Malate + CoA <=> Acetyl-CoA + H2O + Glyoxylate (R00472, EC 2.3.3.9). Catalysed by malate synthase: aceB (ABFZ83_09540).
6. (S)-Malate <=> Oxaloacetate. (S)-Malate + NAD+ <=> Oxaloacetate + NADH + H+ (R00342, EC 1.1.1.37). Catalysed by malate dehydrogenase: mdh (ABFZ83_12910).

## Shikimate pathway, phosphoenolpyruvate + erythrose-4P => chorismate (module M00022, complete in this genome)
1. Phosphoenolpyruvate + D-Erythrose 4-phosphate <=> 2-Dehydro-3-deoxy-D-arabino-heptonate 7-phosphate. Reaction R01826.
2. 2-Dehydro-3-deoxy-D-arabino-heptonate 7-phosphate <=> 3-Dehydroquinate. 2-Dehydro-3-deoxy-D-arabino-heptonate 7-phosphate <=> 3-Dehydroquinate + Orthophosphate (R03083, EC 4.2.3.4). Catalysed by 3-dehydroquinate synthase: aroB (ABFZ83_01625).
3. 3-Dehydroquinate <=> 3-Dehydroshikimate. 3-Dehydroquinate <=> 3-Dehydroshikimate + H2O (R03084, EC 4.2.1.10). Catalysed by 3-dehydroquinate dehydratase II: aroQ (ABFZ83_01490).
4. 3-Dehydroshikimate <=> Shikimate. Reaction R02413.
5. Shikimate <=> Shikimate 3-phosphate. Reaction R02412.
6. Shikimate 3-phosphate <=> 5-O-(1-Carboxyvinyl)-3-phosphoshikimate. Phosphoenolpyruvate + Shikimate 3-phosphate <=> Orthophosphate + 5-O-(1-Carboxyvinyl)-3-phosphoshikimate (R03460, EC 2.5.1.19). Catalysed by 3-phosphoshikimate 1-carboxyvinyltransferase: aroA (ABFZ83_10150).
7. 5-O-(1-Carboxyvinyl)-3-phosphoshikimate <=> Chorismate. 5-O-(1-Carboxyvinyl)-3-phosphoshikimate <=> Chorismate + Orthophosphate (R01714, EC 4.2.3.5). Catalysed by chorismate synthase: aroC (ABFZ83_14490).

## Tryptophan biosynthesis, chorismate => tryptophan (module M00023, complete in this genome)
1. Chorismate <=> Anthranilate. Chorismate + Ammonia <=> Anthranilate + Pyruvate + H2O (R00985, EC 4.1.3.27). Catalysed by anthranilate synthase component I: trpE (ABFZ83_04185); anthranilate synthase component II: ABFZ83_04175. Alternatively: Chorismate + L-Glutamine <=> Anthranilate + Pyruvate + L-Glutamate (R00986, EC 4.1.3.27). Catalysed by anthranilate synthase component I: trpE; anthranilate synthase component II: ABFZ83_04175.
2. Anthranilate <=> N-(5-Phospho-D-ribosyl)anthranilate. Reaction R01073.
3. N-(5-Phospho-D-ribosyl)anthranilate <=> 1-(2-Carboxyphenylamino)-1-deoxy-D-ribulose 5-phosphate. Reaction R03509.
4. 1-(2-Carboxyphenylamino)-1-deoxy-D-ribulose 5-phosphate <=> Indoleglycerol phosphate. 1-(2-Carboxyphenylamino)-1-deoxy-D-ribulose 5-phosphate <=> Indoleglycerol phosphate + CO2 + H2O (R03508, EC 4.1.1.48). Catalysed by indole-3-glycerol phosphate synthase: trpC (ABFZ83_04165).
5. Indoleglycerol phosphate <=> L-Tryptophan. L-Serine + Indoleglycerol phosphate <=> L-Tryptophan + D-Glyceraldehyde 3-phosphate + H2O (R02722, EC 4.2.1.20). Catalysed by tryptophan synthase alpha chain: trpA (ABFZ83_11190).

## dTDP-L-Rha biosynthesis, Glc-1P => dTDP-L-Rha (module M00793, complete in this genome)
1. D-Glucose 1-phosphate <=> dTDP-glucose. dTTP + D-Glucose 1-phosphate <=> Diphosphate + dTDP-glucose (R02328, EC 2.7.7.24). Catalysed by glucose-1-phosphate thymidylyltransferase: rfbA (ABFZ83_10190).
2. dTDP-glucose <=> dTDP-4-oxo-6-deoxy-D-glucose. dTDP-glucose <=> dTDP-4-oxo-6-deoxy-D-glucose + H2O (R06513, EC 4.2.1.46). Catalysed by dTDP-glucose 4,6-dehydratase: rfbB (ABFZ83_10180).
3. dTDP-4-oxo-6-deoxy-D-glucose <=> dTDP-4-dehydro-beta-L-rhamnose (R06514, EC 5.1.3.13). Catalysed by dTDP-4-dehydrorhamnose 3,5-epimerase: rfbC (ABFZ83_10660).
4. dTDP-4-dehydro-beta-L-rhamnose <=> dTDP-L-rhamnose. dTDP-L-rhamnose + NADP+ <=> dTDP-4-dehydro-beta-L-rhamnose + NADPH + H+ (R02777, EC 1.1.1.133). Catalysed by dTDP-4-dehydrorhamnose reductase: rfbD (ABFZ83_10185).

## Leucine biosynthesis, 2-oxoisovalerate => 2-oxoisocaproate (module M00432, complete in this genome)
1. 3-Methyl-2-oxobutanoic acid + Acetyl-CoA <=> alpha-Isopropylmalate. Reaction R01213.
2. alpha-Isopropylmalate <=> (2R,3S)-3-Isopropylmalate. alpha-Isopropylmalate <=> 2-Isopropylmaleate + H2O (R03968, EC 4.2.1.33). Catalysed by 3-isopropylmalate/(R)-2-methylmalate dehydratase large subunit: leuC (ABFZ83_03020); 3-isopropylmalate/(R)-2-methylmalate dehydratase small subunit: leuD (ABFZ83_03025). Then: (2R,3S)-3-Isopropylmalate <=> 2-Isopropylmaleate + H2O (R04001, EC 4.2.1.33). Catalysed by 3-isopropylmalate/(R)-2-methylmalate dehydratase large subunit: leuC; 3-isopropylmalate/(R)-2-methylmalate dehydratase small subunit: leuD.
3. (2R,3S)-3-Isopropylmalate => 4-Methyl-2-oxopentanoate. (2R,3S)-3-Isopropylmalate + NAD+ <=> (2S)-2-Isopropyl-3-oxosuccinate + NADH + H+ (R04426, EC 1.1.1.85). Catalysed by 3-isopropylmalate dehydrogenase: leuB (ABFZ83_03030), leuB (ABFZ83_07610). Then: 4-Methyl-2-oxopentanoate + CO2 <=> (2S)-2-Isopropyl-3-oxosuccinate (R01652). Non-enzymatic.

## Histidine biosynthesis, PRPP => histidine (module M00026, partly present)
1. 5-Phospho-alpha-D-ribose 1-diphosphate <=> 1-(5-Phospho-D-ribosyl)-ATP. 1-(5-Phospho-D-ribosyl)-ATP + Diphosphate <=> ATP + 5-Phospho-alpha-D-ribose 1-diphosphate (R01071, EC 2.4.2.17). Catalysed by ATP phosphoribosyltransferase: hisG (ABFZ83_04710).
2. 1-(5-Phospho-D-ribosyl)-ATP <=> Phosphoribosyl-AMP. Reaction R04035.
3. Phosphoribosyl-AMP <=> 5-(5-Phospho-D-ribosylaminoformimino)-1-(5-phosphoribosyl)-imidazole-4-carboxamide. Phosphoribosyl-AMP + H2O <=> 5-(5-Phospho-D-ribosylaminoformimino)-1-(5-phosphoribosyl)-imidazole-4-carboxamide (R04037, EC 3.5.4.19). Catalysed by phosphoribosyl-AMP cyclohydrolase: hisI (ABFZ83_13765).
4. 5-(5-Phospho-D-ribosylaminoformimino)-1-(5-phosphoribosyl)-imidazole-4-carboxamide <=> N-(5'-Phospho-D-1'-ribulosylformimino)-5-amino-1-(5''-phospho-D-ribosyl)-4-imidazolecarboxamide (R04640, EC 5.3.1.16). Catalysed by phosphoribosylformimino-5-aminoimidazole carboxamide ribotide isomerase: hisA (ABFZ83_12180).
5. N-(5'-Phospho-D-1'-ribulosylformimino)-5-amino-1-(5''-phospho-D-ribosyl)-4-imidazolecarboxamide <=> D-erythro-1-(Imidazol-4-yl)glycerol 3-phosphate. N-(5'-Phospho-D-1'-ribulosylformimino)-5-amino-1-(5''-phospho-D-ribosyl)-4-imidazolecarboxamide + L-Glutamine <=> D-erythro-1-(Imidazol-4-yl)glycerol 3-phosphate + 1-(5'-Phosphoribosyl)-5-amino-4-imidazolecarboxamide + L-Glutamate (R04558, EC 4.3.2.10). Catalysed by imidazole glycerol-phosphate synthase subunit HisF: hisF (ABFZ83_12190); imidazole glycerol-phosphate synthase subunit HisH: hisH (ABFZ83_12175).
6. D-erythro-1-(Imidazol-4-yl)glycerol 3-phosphate <=> 3-(Imidazol-4-yl)-2-oxopropyl phosphate. D-erythro-1-(Imidazol-4-yl)glycerol 3-phosphate <=> 3-(Imidazol-4-yl)-2-oxopropyl phosphate + H2O (R03457, EC 4.2.1.19). Catalysed by imidazoleglycerol-phosphate dehydratase: hisB (ABFZ83_12155).
7. 3-(Imidazol-4-yl)-2-oxopropyl phosphate <=> L-Histidinol phosphate. L-Histidinol phosphate + 2-Oxoglutarate <=> 3-(Imidazol-4-yl)-2-oxopropyl phosphate + L-Glutamate (R03243, EC 2.6.1.9). Catalysed by histidinol-phosphate aminotransferase: hisC (ABFZ83_13695).
8. L-Histidinol phosphate <=> L-Histidinol. Reaction R03013.
9. L-Histidinol <=> L-Histidinal. L-Histidinol + NAD+ <=> L-Histidinal + NADH + H+ (R03012, EC 1.1.1.23). Catalysed by histidinol dehydrogenase: hisD (ABFZ83_04675).
10. L-Histidinal <=> L-Histidine. L-Histidinal + H2O + NAD+ <=> L-Histidine + NADH + H+ (R01163, EC 1.1.1.23). Catalysed by histidinol dehydrogenase: hisD.

## C5 isoprenoid biosynthesis, non-mevalonate pathway (module M00096, partly present)
1. D-Glyceraldehyde 3-phosphate + Pyruvate <=> 1-Deoxy-D-xylulose 5-phosphate. Pyruvate + D-Glyceraldehyde 3-phosphate <=> 1-Deoxy-D-xylulose 5-phosphate + CO2 (R05636, EC 2.2.1.7). Catalysed by 1-deoxy-D-xylulose-5-phosphate synthase: dxs (ABFZ83_14460).
2. 1-Deoxy-D-xylulose 5-phosphate <=> 2-C-Methyl-D-erythritol 4-phosphate. Reaction R05688.
3. 2-C-Methyl-D-erythritol 4-phosphate <=> 4-(Cytidine 5'-diphospho)-2-C-methyl-D-erythritol. 2-C-Methyl-D-erythritol 4-phosphate + CTP <=> 4-(Cytidine 5'-diphospho)-2-C-methyl-D-erythritol + Diphosphate (R05633, EC 2.7.7.60). Catalysed by 2-C-methyl-D-erythritol 4-phosphate cytidylyltransferase / 2-C-methyl-D-erythritol 2,4-cyclodiphosphate synthase: ABFZ83_02760.
4. 4-(Cytidine 5'-diphospho)-2-C-methyl-D-erythritol <=> 2-Phospho-4-(cytidine 5'-diphospho)-2-C-methyl-D-erythritol. 4-(Cytidine 5'-diphospho)-2-C-methyl-D-erythritol + ATP <=> 2-Phospho-4-(cytidine 5'-diphospho)-2-C-methyl-D-erythritol + ADP (R05634, EC 2.7.1.148). Catalysed by 4-diphosphocytidyl-2-C-methyl-D-erythritol kinase: ABFZ83_13960.
5. 2-Phospho-4-(cytidine 5'-diphospho)-2-C-methyl-D-erythritol <=> 2-C-Methyl-D-erythritol 2,4-cyclodiphosphate. 2-Phospho-4-(cytidine 5'-diphospho)-2-C-methyl-D-erythritol <=> 2-C-Methyl-D-erythritol 2,4-cyclodiphosphate + CMP (R05637, EC 4.6.1.12). Catalysed by 2-C-methyl-D-erythritol 4-phosphate cytidylyltransferase / 2-C-methyl-D-erythritol 2,4-cyclodiphosphate synthase: ABFZ83_02760.
6. 2-C-Methyl-D-erythritol 2,4-cyclodiphosphate <=> 1-Hydroxy-2-methyl-2-butenyl 4-diphosphate. 2-C-Methyl-D-erythritol 2,4-cyclodiphosphate + 2 Reduced ferredoxin <=> 1-Hydroxy-2-methyl-2-butenyl 4-diphosphate + H2O + 2 Oxidized ferredoxin (R08689, EC 1.17.7.1). Catalysed by (E)-4-hydroxy-3-methylbut-2-enyl-diphosphate synthase: ispG (ABFZ83_00250). Alternatively: 1-Hydroxy-2-methyl-2-butenyl 4-diphosphate + H2O + Oxidized flavodoxin <=> 2-C-Methyl-D-erythritol 2,4-cyclodiphosphate + Reduced flavodoxin (R10859, EC 1.17.7.3). Catalysed by (E)-4-hydroxy-3-methylbut-2-enyl-diphosphate synthase: ispG.
7. 1-Hydroxy-2-methyl-2-butenyl 4-diphosphate <=> Isopentenyl diphosphate. 1-Hydroxy-2-methyl-2-butenyl 4-diphosphate + 2 Reduced ferredoxin + 2 H+ <=> Isopentenyl diphosphate + 2 Oxidized ferredoxin + H2O (R05884, EC 1.17.7.4). Catalysed by 4-hydroxy-3-methylbut-2-en-1-yl diphosphate reductase: ispH (ABFZ83_03255), ispH (ABFZ83_05545).
8. Isopentenyl diphosphate <=> Dimethylallyl diphosphate. Reaction R01123.

## Heme biosynthesis, plants and bacteria, glutamate => heme (module M00121, partly present)
1. L-Glutamate <=> L-Glutamyl-tRNA(Glu). tRNA(Glu) + L-Glutamate + ATP <=> L-Glutamyl-tRNA(Glu) + Diphosphate + AMP (R05578, EC 6.1.1.17). Catalysed by glutamyl-tRNA synthetase: gltX (ABFZ83_04140), gltX (ABFZ83_08665).
2. L-Glutamyl-tRNA(Glu) <=> (S)-4-Amino-5-oxopentanoate. Reaction R04109.
3. (S)-4-Amino-5-oxopentanoate <=> 5-Aminolevulinate. Reaction R02272.
4. 5-Aminolevulinate <=> Porphobilinogen. 2 5-Aminolevulinate <=> Porphobilinogen + 2 H2O (R00036, EC 4.2.1.24). Catalysed by porphobilinogen synthase: hemB (ABFZ83_02075).
5. Porphobilinogen <=> Hydroxymethylbilane. 4 Porphobilinogen + H2O <=> Hydroxymethylbilane + 4 Ammonia (R00084, EC 2.5.1.61). Catalysed by hydroxymethylbilane synthase: hemC (ABFZ83_12750).
6. Hydroxymethylbilane <=> Uroporphyrinogen III. Reaction R03165.
7. Uroporphyrinogen III <=> Coproporphyrinogen III. Uroporphyrinogen III <=> Coproporphyrinogen III + 4 CO2 (R03197, EC 4.1.1.37). Catalysed by uroporphyrinogen decarboxylase: hemE (ABFZ83_11925).
8. Coproporphyrinogen III <=> Protoporphyrinogen IX. Coproporphyrinogen III + Oxygen <=> Protoporphyrinogen IX + 2 CO2 + 2 H2O (R03220, EC 1.3.3.3). Catalysed by coproporphyrinogen III oxidase: hemF (ABFZ83_04770).
9. Protoporphyrinogen IX => Protoporphyrin. Protoporphyrinogen IX + 3 Acceptor <=> Protoporphyrin + 3 Reduced acceptor (R12605, EC 1.3.99.-). Catalysed by protoporphyrinogen IX oxidase: hemJ (ABFZ83_11930).
10. Protoporphyrin <=> Heme. Protoporphyrin + Fe2+ <=> Heme + 2 H+ (R00310, EC 4.98.1.1). Catalysed by protoporphyrin/coproporphyrin ferrochelatase: hemH (ABFZ83_11645).

## Lysine biosynthesis, DAP aminotransferase pathway, aspartate => lysine (module M00527, partly present)
1. L-Aspartate <=> 4-Phospho-L-aspartate. Reaction R00480.
2. 4-Phospho-L-aspartate <=> L-Aspartate 4-semialdehyde. L-Aspartate 4-semialdehyde + Orthophosphate + NADP+ <=> 4-Phospho-L-aspartate + NADPH + H+ (R02291, EC 1.2.1.11). Catalysed by aspartate-semialdehyde dehydrogenase: ABFZ83_10595.
3. L-Aspartate 4-semialdehyde <=> (2S,4S)-4-Hydroxy-2,3,4,5-tetrahydrodipicolinate. Reaction R10147.
4. (2S,4S)-4-Hydroxy-2,3,4,5-tetrahydrodipicolinate <=> 2,3,4,5-Tetrahydrodipicolinate. 2,3,4,5-Tetrahydrodipicolinate + NAD+ + H2O <=> (2S,4S)-4-Hydroxy-2,3,4,5-tetrahydrodipicolinate + NADH + H+ (R04198, EC 1.17.1.8). Catalysed by 4-hydroxy-tetrahydrodipicolinate reductase: dapB (ABFZ83_11790). Alternatively: 2,3,4,5-Tetrahydrodipicolinate + NADP+ + H2O <=> (2S,4S)-4-Hydroxy-2,3,4,5-tetrahydrodipicolinate + NADPH + H+ (R04199, EC 1.17.1.8). Catalysed by 4-hydroxy-tetrahydrodipicolinate reductase: dapB.
5. 2,3,4,5-Tetrahydrodipicolinate <=> LL-2,6-Diaminoheptanedioate. Reaction R07613.
6. LL-2,6-Diaminoheptanedioate <=> meso-2,6-Diaminoheptanedioate (R02735, EC 5.1.1.7). Catalysed by diaminopimelate epimerase: dapF (ABFZ83_09565).
7. meso-2,6-Diaminoheptanedioate <=> L-Lysine. meso-2,6-Diaminoheptanedioate <=> L-Lysine + CO2 (R00451, EC 4.1.1.20). Catalysed by diaminopimelate decarboxylase: lysA (ABFZ83_13310).

## Siroheme biosynthesis, glutamyl-tRNA => siroheme (module M00846, partly present)
1. L-Glutamyl-tRNA(Glu) <=> (S)-4-Amino-5-oxopentanoate. Reaction R04109.
2. (S)-4-Amino-5-oxopentanoate <=> 5-Aminolevulinate. Reaction R02272.
3. 5-Aminolevulinate <=> Porphobilinogen. Reaction R00036 (hemB), as in step 4 of module M00121.
4. Porphobilinogen <=> Hydroxymethylbilane. Reaction R00084 (hemC), as in step 5 of module M00121.
5. Hydroxymethylbilane <=> Uroporphyrinogen III. Reaction R03165.
6. Uroporphyrinogen III <=> Precorrin 2. 2 S-Adenosyl-L-methionine + Uroporphyrinogen III <=> 2 S-Adenosyl-L-homocysteine + Precorrin 2 (R03194, EC 2.1.1.107). Catalysed by uroporphyrin-III C-methyltransferase / precorrin-2 dehydrogenase / sirohydrochlorin ferrochelatase: cysG (ABFZ83_13795).
7. Precorrin 2 <=> Sirohydrochlorin. Precorrin 2 + NAD+ <=> Sirohydrochlorin + NADH + H+ (R03947, EC 1.3.1.76). Catalysed by uroporphyrin-III C-methyltransferase / precorrin-2 dehydrogenase / sirohydrochlorin ferrochelatase: cysG.
8. Sirohydrochlorin <=> Siroheme. Siroheme + 2 H+ <=> Fe2+ + Sirohydrochlorin (R02864, EC 4.99.1.4). Catalysed by uroporphyrin-III C-methyltransferase / precorrin-2 dehydrogenase / sirohydrochlorin ferrochelatase: cysG.

## C10-C20 isoprenoid biosynthesis, bacteria (module M00364, partly present)
1. Dimethylallyl diphosphate + Isopentenyl diphosphate <=> Geranyl diphosphate. Dimethylallyl diphosphate + Isopentenyl diphosphate <=> Diphosphate + Geranyl diphosphate (R01658, EC 2.5.1.1). Catalysed by farnesyl diphosphate synthase: ABFZ83_03265.
2. Geranyl diphosphate + Isopentenyl diphosphate <=> trans,trans-Farnesyl diphosphate. Geranyl diphosphate + Isopentenyl diphosphate <=> Diphosphate + trans,trans-Farnesyl diphosphate (R02003, EC 2.5.1.10). Catalysed by farnesyl diphosphate synthase: ABFZ83_03265.
3. trans,trans-Farnesyl diphosphate + Isopentenyl diphosphate <=> Geranylgeranyl diphosphate. Reaction R02061.

## Further reactions
3-Oxo-OPC8-CoA <=> OPC6-CoA. OPC6-CoA + Acetyl-CoA <=> CoA + 3-Oxo-OPC8-CoA (R07891, EC 2.3.1.16). Catalysed by acetyl-CoA acyltransferase: ABFZ83_09660.
3-Oxo-OPC6-CoA <=> OPC4-CoA. OPC4-CoA + Acetyl-CoA <=> CoA + 3-Oxo-OPC6-CoA (R07895, EC 2.3.1.16). Catalysed by acetyl-CoA acyltransferase: ABFZ83_09660.
3-Oxo-OPC4-CoA <=> (+)-7-Isojasmonic acid CoA. (+)-7-Isojasmonic acid CoA + Acetyl-CoA <=> CoA + 3-Oxo-OPC4-CoA (R07899, EC 2.3.1.16). Catalysed by acetyl-CoA acyltransferase: ABFZ83_09660.
Acetyl-CoA <=> Acetoacetyl-CoA. 2 Acetyl-CoA <=> CoA + Acetoacetyl-CoA (R00238, EC 2.3.1.16, 2.3.1.9). Catalysed by acetyl-CoA C-acetyltransferase: ABFZ83_03320; acetyl-CoA acyltransferase: ABFZ83_09660.
Glycine <=> L-Serine. 5,10-Methylenetetrahydrofolate + Glycine + H2O <=> Tetrahydrofolate + L-Serine (R00945, EC 2.1.2.1). Catalysed by glycine hydroxymethyltransferase: glyA (ABFZ83_06795).
Glycine <=> Ammonia. Glycine + Tetrahydrofolate + NAD+ <=> 5,10-Methylenetetrahydrofolate + Ammonia + CO2 + NADH + H+ (R01221, EC 1.4.1.27). Catalysed by glycine cleavage system P protein (glycine dehydrogenase) subunit 1: gcvPA (ABFZ83_09410); dihydrolipoyl dehydrogenase: lpdA (ABFZ83_01280), lpdA (ABFZ83_04080), lpdA (ABFZ83_10540); glycine cleavage system H protein: gcvH (ABFZ83_09415).
2,5-Diamino-6-(5-phospho-D-ribosylamino)pyrimidin-4(3H)-one <=> 5-Amino-6-(5'-phosphoribosylamino)uracil. 2,5-Diamino-6-(5-phospho-D-ribosylamino)pyrimidin-4(3H)-one + H2O <=> 5-Amino-6-(5'-phosphoribosylamino)uracil + Ammonia (R03459, EC 3.5.4.26). Catalysed by diaminohydroxyphosphoribosylaminopyrimidine deaminase / 5-amino-6-(5-phosphoribosylamino)uracil reductase: ribD (ABFZ83_10165).
5-Amino-6-(5'-phosphoribosylamino)uracil <=> 5-Amino-6-(5'-phospho-D-ribitylamino)uracil. 5-Amino-6-(5'-phospho-D-ribitylamino)uracil + NADP+ <=> 5-Amino-6-(5'-phosphoribosylamino)uracil + NADPH + H+ (R03458, EC 1.1.1.193). Catalysed by diaminohydroxyphosphoribosylaminopyrimidine deaminase / 5-amino-6-(5-phosphoribosylamino)uracil reductase: ribD.
4-Hydroxybenzoate + all-trans-Polyprenyl diphosphate <=> 4-Hydroxy-3-polyprenylbenzoate. all-trans-Polyprenyl diphosphate + 4-Hydroxybenzoate <=> 4-Hydroxy-3-polyprenylbenzoate + Diphosphate (R05000, EC 2.5.1.39). Catalysed by 4-hydroxybenzoate polyprenyltransferase: ubiA (ABFZ83_10845).
2-Polyprenyl-6-hydroxyphenol <=> 2-Polyprenyl-6-methoxyphenol. 2-Polyprenyl-6-hydroxyphenol + S-Adenosyl-L-methionine <=> 2-Polyprenyl-6-methoxyphenol + S-Adenosyl-L-homocysteine (R08769, EC 2.1.1.222). Catalysed by 2-polyprenyl-6-hydroxyphenyl methylase / 3-demethylubiquinone-9 3-methyltransferase: ubiG (ABFZ83_00230).
3-Demethylubiquinol <=> Ubiquinol. S-Adenosyl-L-methionine + 3-Demethylubiquinol <=> S-Adenosyl-L-homocysteine + Ubiquinol (R12657, EC 2.1.1.64). Catalysed by 2-polyprenyl-6-hydroxyphenyl methylase / 3-demethylubiquinone-9 3-methyltransferase: ubiG.
3,4-Dihydroxy-L-phenylalanine <=> 4,5-seco-Dopa. 3,4-Dihydroxy-L-phenylalanine + Oxygen <=> 4,5-seco-Dopa (R08836, EC 1.13.11.-). Catalysed by 4,5-DOPA dioxygenase extradiol: ygiD (ABFZ83_02505).
Glycine <=> 5-Aminolevulinate. Succinyl-CoA + Glycine <=> 5-Aminolevulinate + CoA + CO2 (R00830, EC 2.3.1.37). Catalysed by 5-aminolevulinate synthase: hemA (ABFZ83_02085).
Anthraniloyl-CoA <=> 2-Methylquinolin-4-ol. Anthraniloyl-CoA + 2 Malonyl-CoA <=> 2-Methylquinolin-4-ol + 3 CO2 + 3 CoA (R12049, EC 2.3.1.-). Catalysed by acyl carrier protein: ABFZ83_02585.
Indoleglycerol phosphate <=> Indole. Indoleglycerol phosphate <=> Indole + D-Glyceraldehyde 3-phosphate (R02340, EC 4.2.1.20). Catalysed by tryptophan synthase alpha chain: trpA.
L-Methionine <=> S-Adenosyl-L-methionine. Orthophosphate + Diphosphate + S-Adenosyl-L-methionine <=> ATP + L-Methionine + H2O (R00177, EC 2.5.1.6). Catalysed by S-adenosylmethionine synthetase: metK (ABFZ83_11530).
L-Serine <=> O-Acetyl-L-serine. L-Serine + Acetyl-CoA <=> O-Acetyl-L-serine + CoA (R00586, EC 2.3.1.30). Catalysed by serine O-acetyltransferase: cysE (ABFZ83_14720).
L-Glutamine <=> Carbamoyl phosphate. 2 ATP + L-Glutamine + HCO3- + H2O <=> 2 ADP + Orthophosphate + L-Glutamate + Carbamoyl phosphate (R00575, EC 6.3.5.5). Catalysed by carbamoyl-phosphate synthase large subunit: carB (ABFZ83_02615); carbamoyl-phosphate synthase small subunit: carA (ABFZ83_02655).
N-(L-Arginino)succinate <=> L-Arginine. N-(L-Arginino)succinate <=> Fumarate + L-Arginine (R01086, EC 4.3.2.1). Catalysed by argininosuccinate lyase: argH (ABFZ83_13315).
O-Phospho-L-homoserine <=> L-Threonine. O-Phospho-L-homoserine + H2O <=> L-Threonine + Orthophosphate (R01466, EC 4.2.3.1). Catalysed by threonine synthase: ABFZ83_04595.
